Gut microbiome atlas model msp_0474: Vitamin B6 metabolism
Organism: Dakarella massiliensis (metagenomic species pangenome msp_0474)
6 reactions.
The model file names no subsystems; reactions are grouped by the subsystem or pathway that their identifiers have in BiGG, VMH, KEGG or MetaCyc, so a group may be only a fragment of its pathway.

- ATP + Pyridoxal -> ADP + Pyridoxal phosphate in the cytosol. ATP:pyridoxal 5'-phosphotransferase (EC 2.7.1.35), no gene assigned.
- NADPH + H+ + Pyridoxal -> NADP + Pyridoxol in the cytosol. Pyridoxine:NADP+ 4-oxidoreductase (EC 1.1.1.65), no gene assigned.
- ATP + Pyridoxol -> ADP + Pyridoxine phosphate in the cytosol. ATP:pyridoxal 5'-phosphotransferase (EC 2.7.1.35), no gene assigned.
- ATP + PM -> ADP + Pyridoxamine phosphate in the cytosol. ATP:pyridoxal 5'-phosphotransferase (EC 2.7.1.35), no gene assigned.
- 2-Oxoglutarate + 4-(Phosphonooxy)-threonine <-> L-Glutamate + 2-Oxo-3-hydroxy-4-phosphobutanoate in the cytosol. O-Phospho-4-hydroxy-L-threonine:2-oxoglutarate aminotransferase (EC 2.6.1.52), no gene assigned.
- H2O + 4-(Phosphonooxy)-threonine -> Phosphate + H+ + 4-Hydroxy-L-threonine in the cytosol. O-Phospho-4-hydroxy-L-threonine phospho-lyase (adding water) (EC 4.2.3.1), no gene assigned.